Taurine and hypotaurine metabolism in Mycobacterium tuberculosis K
Subsystem of 1249615.4 (emmamglass/PATHGENN), a genome-scale metabolic model of Mycobacterium tuberculosis K. It holds 4 reactions and 5 genes.
The model file names no subsystems; reactions are grouped by the subsystem or pathway that their identifiers have in BiGG, VMH, KEGG or MetaCyc, so a group may be only a fragment of its pathway.
The model names genes by KEGG entries, such as mti:MRGA423_02570. These are probably homologs, not this organism's own genes.

1. Acetyl-Coa:Phosphate Acetyltransferase, EC 2.3.1.8
   Acetyl-CoA + Phosphate <-> Acetylphosphate + CoA  (cytosol)
   Genes: mti:MRGA423_02570

2. Acetate Kinase (Ec:2.7.2.1), EC 2.7.2.15
   ATP + Acetate <-> ADP + Acetylphosphate  (cytosol)
   Genes: mtu:Rv0409

3. (5-L-Glutamyl)-Peptide:Taurine 5-Glutamyltransferase, EC 2.3.2.2
   Taurine + (5-L-Glutamyl)-peptide <-> 5-Glutamyl-taurine + Peptide  (cytosol)
   Genes: mtu:Rv2394 or mte:CCDC5079_0715

4. Taurine, 2-oxoglutarate:O2 oxidoreductase (sulfite-forming), EC 1.14.11.17
   O2 + 2-Oxoglutarate + Taurine -> Aminoacetaldehyde + CO2 + Succinate + Sulfite  (cytosol)
   Genes: sur:STAUR_1688

Genes: mti:MRGA423_02570, mtu:Rv0409, mtu:Rv2394, mte:CCDC5079_0715, sur:STAUR_1688